BbovisT2Bo (maureencarey/paradigm): Glycolysis / Gluconeogenesis
Organism: an organism or community that the file does not name
23 reactions and 18 genes.
The model file names no subsystems; reactions are grouped by the subsystem or pathway that their identifiers have in BiGG, VMH, KEGG or MetaCyc, so a group may be only a fragment of its pathway.

- Alpha-D-glucose + ATP → ADP + Alpha-D-glucose 6 phosphate + H+ in the cytosol. Glucokinase/hexokinase (glc-A) (EC 2.7.1.2, 2.7.1.1), encoded by BBOV_I000860-t26_1-p1.
- Alpha-D-glucose 6 phosphate → Beta D glucose 6 phosphate in the cytosol. Glucose-6-phosphate isomerase (EC 5.1.3.15, 5.3.1.9), encoded by BBOV_II000240-t26_1-p1.
- Beta D glucose 6 phosphate → D-Fructose 6-phosphate in the cytosol. Glucose 6 phosphate isomerase (EC 5.3.1.9), encoded by BBOV_II000240-t26_1-p1.
- ATP + D-Fructose 6-phosphate → ADP + D-Fructose 1,6-bisphosphate + H+ in the cytosol. Phosphofructokinase (EC 2.7.1.11), encoded by BBOV_II006170-t26_1-p1.
- D-Fructose 1,6-bisphosphate → Dihydroxyacetone phosphate + Glyceraldehyde 3-phosphate in the cytosol. Fructose-bisphosphate aldolase (EC 4.1.2.13), encoded by BBOV_IV000790-t26_1-p1.
- Dihydroxyacetone phosphate → Glyceraldehyde 3-phosphate in the cytosol. Triose-phosphate isomerase (EC 5.3.1.1), encoded by BBOV_II001220-t26_1-p1 or BBOV_IV008070-t26_1-p1.
- Glyceraldehyde 3-phosphate + Nicotinamide adenine dinucleotide + Phosphate → 3-Phospho-D-glyceroyl phosphate + H+ + Nicotinamide adenine dinucleotide - reduced in the cytosol. Glyceraldehyde-3-phosphate dehydrogenase (EC 1.2.1.12, 1.2.1.59), encoded by BBOV_II002540-t26_1-p1.
- 3-Phospho-D-glyceroyl phosphate + H2O → 3-Phospho-D-glycerate + H+ + Phosphate in the cytosol. Acylphosphatase (EC 3.6.1.7), encoded by BBOV_IV011650-t26_1-p1.
- 3-Phospho-D-glycerate + ATP → 3-Phospho-D-glyceroyl phosphate + ADP in the cytosol. Phosphoglycerate kinase (EC 2.7.2.3), encoded by BBOV_IV008070-t26_1-p1.
- D-Fructose 6-phosphate + Diphosphate → D-Fructose 1,6-bisphosphate + H+ + Phosphate in the cytosol. Phosphofructokinase (ppi-dependent (EC 2.7.1.90), encoded by BBOV_II006170-t26_1-p1.
- Beta D glucose 6 phosphate → Beta-D-Fructose 6-phosphate in the cytosol. Glucose-6-phosphate isomerase (g6p-B) (EC 5.3.1.9), encoded by BBOV_II000240-t26_1-p1.
- Alpha-D-glucose 6 phosphate → Beta-D-Fructose 6-phosphate in the cytosol. Glucose-6-phosphate isomerase (g6p-A) (EC 5.3.1.9), encoded by BBOV_II000240-t26_1-p1.
- D-Glycerate 2-phosphate → H2O + Phosphoenolpyruvate in the cytosol. Enolase (EC 4.2.1.11), encoded by BBOV_III007950-t26_1-p1.
- ADP + H+ + Phosphoenolpyruvate → ATP + Pyruvate in the cytosol. Pyruvate kinase (EC 2.7.1.40), encoded by BBOV_III007000-t26_1-p1 or BBOV_III010130-t26_1-p1.
- Coenzyme A + Nicotinamide adenine dinucleotide + Pyruvate → Acetyl-CoA + CO2 + Nicotinamide adenine dinucleotide - reduced in the cytosol. Pyruvate dehydrogenase (EC 1.2.4.1, 1.8.1.4, 1.2.1.51, 2.3.1.12), encoded by (BBOV_II001300-t26_1-p1 and BBOV_III008200-t26_1-p1 and BBOV_IV007190-t26_1-p1 and BBOV_IV008190-t26_1-p1) or (BBOV_II001300-t26_1-p1 and BBOV_IV007190-t26_1-p1 and BBOV_IV008190-t26_1-p1) or (BBOV_II001300-t26_1-p1 and BBOV_IV007190-t26_1-p1) or (BBOV_II001300-t26_1-p1 and BBOV_IV008190-t26_1-p1) or BBOV_II001300-t26_1-p1 or BBOV_III008200-t26_1-p1 or BBOV_IV007190-t26_1-p1.
- ATP + H2O + Pyruvate → AMP + 2 H+ + Phosphoenolpyruvate + Phosphate in the cytosol. Phosphoenolpyruvate synthase (EC 2.7.9.2), no gene assigned.
- ATP + D-Glucose → ADP + D-Glucose 6-phosphate + H+ in the cytosol. Hexokinase (D-glucose:ATP) (EC 2.7.1.2, 2.7.1.1), encoded by BBOV_I000860-t26_1-p1.
- D-Glucose 6-phosphate → D-Fructose 6-phosphate in the cytosol. Glucose-6-phosphate isomerase (EC 5.3.1.9), encoded by BBOV_II000240-t26_1-p1.
- D-Glycerate 2-phosphate → 3-Phospho-D-glycerate in the cytosol. Phosphoglycerate mutase (EC 5.4.2.11, 5.4.2.12, 5.4.2.1), encoded by BBOV_III007860-t26_1-p1.
- L-Lactate + Nicotinamide adenine dinucleotide → H+ + Nicotinamide adenine dinucleotide - reduced + Pyruvate in the cytosol. L-lactate dehydrogenase (EC 1.1.1.27), encoded by BBOV_IV011270-t26_1-p1.
- ATP + D-Glucose → ADP + Beta D glucose 6 phosphate + H+ in the cytosol. Glucokinase (EC 2.7.1.2), encoded by BBOV_I000860-t26_1-p1.
- GTP + Oxaloacetate → CO2 + GDP + Phosphoenolpyruvate in the cytosol. Phosphoenolpyruvate carboxykinase (GTP) (EC 4.1.1.32), encoded by BBOV_I003550-t26_1-p1.
- Dihydrolipolprotein + Nicotinamide adenine dinucleotide → H+ + Lipoylprotein + Nicotinamide adenine dinucleotide - reduced in the cytosol. Glycine-cleavage complex (EC 1.8.1.4), encoded by BBOV_IV007190-t26_1-p1.